Roseibium_suaedae (AuReMe/HoloInteract): ketogenesis
Organism: Roseibium suaedae
3 reactions and 7 genes.

1. 3-hydroxybutyrate dehydrogenase (3-HYDROXYBUTYRATE-DEHYDROGENASE-RXN)
   NAD+ + (R)-3-hydroxybutanoate <=> acetoacetate + NADH + H+  (cytosol)
   Genes: BUA94_RS18470

2. hydroxymethylglutaryl-CoA lyase (HYDROXYMETHYLGLUTARYL-COA-LYASE-RXN)
   (S)-3-hydroxy-3-methylglutaryl-CoA => acetoacetate + acetyl-CoA  (cytosol)
   Genes: (BUA94_RS20550) or (BUA94_RS18720)

3. acetyl-CoA C-acetyltransferase (ACETYL-COA-ACETYLTRANSFER-RXN)
   2 acetyl-CoA <=> acetoacetyl-CoA + CoA  (cytosol)
   Genes: (BUA94_RS04070) or (BUA94_RS17295) or (BUA94_RS13595) or (BUA94_RS02560)

Genes: BUA94_RS18470, BUA94_RS04070, BUA94_RS17295, BUA94_RS13595, BUA94_RS02560, BUA94_RS20550, BUA94_RS18720